116085.174 (emmamglass/ProbioticsAndWomensHealth): genome-scale metabolic model of Pseudocoprococcus catus
File 116085.174.sbml in the GitHub repository emmamglass/ProbioticsAndWomensHealth.

The model has 1073 reactions, 1147 metabolites and 977 genes. Metabolites by compartment: cytosol 1098, extracellular 49.
The model file names no subsystems; reactions are grouped by the subsystem or pathway that their identifiers have in BiGG, VMH, KEGG or MetaCyc, so a group may be only a fragment of its pathway.

Subsystems (reactions, genes):
- Reactions with no subsystem: 92, 132
- Purine metabolism: 72, 120
- Pyrimidine metabolism: 55, 57
- Exchange and demand reactions: 50, 0
- Transport: 43, 0
- Porphyrin and chlorophyll metabolism: 40, 48
- Fatty acid biosynthesis: 37, 16
- Arginine and proline metabolism: 34, 35
- Glycolysis / Gluconeogenesis: 25, 43
- Cysteine and methionine metabolism: 24, 41
- Phenylalanine, tyrosine and tryptophan biosynthesis: 22, 30
- Glycine, serine and threonine metabolism: 21, 24
- Metabolism of xenobiotics by cytochrome P450: 20, 3
- Nicotinate and nicotinamide metabolism: 18, 27
- Valine, leucine and isoleucine biosynthesis: 16, 12
- Alanine, aspartate and glutamate metabolism: 16, 30
- Pentose phosphate pathway: 16, 23
- Folate biosynthesis: 15, 19
- Amino sugar and nucleotide sugar metabolism: 15, 23
- Valine, leucine and isoleucine degradation: 15, 11
- One carbon pool by folate: 14, 13
- Phenylalanine metabolism: 13, 23
- Lysine biosynthesis: 13, 29
- Starch and sucrose metabolism: 13, 18
- Pyruvate metabolism: 12, 23
- Histidine metabolism: 12, 16
- Terpenoid backbone biosynthesis: 12, 13
- Vitamin B6 metabolism: 12, 8
- Fatty acid elongation: 12, 5
- Thiamine metabolism: 11, 16
- Pentose and glucuronate interconversions: 11, 14
- Pantothenate and CoA biosynthesis: 11, 13
- Riboflavin metabolism: 10, 13
- Glycerophospholipid metabolism: 10, 17
- Galactose metabolism: 10, 19
- Propanoate metabolism: 10, 24
- Fructose and mannose metabolism: 10, 15
- Drug metabolism - other enzymes: 9, 10
- Methane metabolism: 9, 13
- Ubiquinone and other terpenoid-quinone biosynthesis: 8, 11
- Citrate cycle (TCA cycle): 8, 15
- Glutathione metabolism: 8, 7
- Glyoxylate and dicarboxylate metabolism: 8, 16
- Peptidoglycan biosynthesis: 7, 12
- Tryptophan metabolism: 7, 6
- Glucosinolate biosynthesis: 6, 2
- Selenocompound metabolism: 6, 17
- Glycerolipid metabolism: 6, 11
- Aminobenzoate degradation: 6, 13
- Sulfur metabolism: 6, 7
- Fatty Acid Degradation: 5, 16
- Ascorbate and aldarate metabolism: 5, 6
- Nitrogen metabolism: 5, 20
- Limonene and pinene degradation: 5, 9
- Cyanoamino acid metabolism: 5, 4
- Streptomycin biosynthesis: 5, 8
- Monoterpenoid biosynthesis: 4, 2
- Butanoate metabolism: 4, 10
- Benzoate degradation: 4, 8
- Primary bile acid biosynthesis: 4, 2
- Chloroalkane and chloroalkene degradation: 4, 12
- Drug metabolism - cytochrome P450: 4, 3
- Tyrosine metabolism: 4, 4
- Lipopolysaccharide biosynthesis: 4, 4
- Taurine and hypotaurine metabolism: 3, 6
- D-Alanine metabolism: 3, 9
- beta-Alanine metabolism: 3, 5
- Biotin metabolism: 3, 3
- Styrene degradation: 3, 5
- alpha-Linolenic acid metabolism: 3, 1
- Geraniol degradation: 3, 3
- molybdenum cofactor biosynthesis: 2, 7
- Caprolactam degradation: 2, 6
- Butirosin and neomycin biosynthesis: 2, 4
- Sphingolipid metabolism: 2, 3
- Aminoacyl-tRNA biosynthesis: 2, 3
- Carbon fixation in photosynthetic organisms: 2, 4
- Phosphonate and phosphinate metabolism: 2, 2
- Naphthalene degradation: 2, 2
- D-Glutamine and D-glutamate metabolism: 2, 3
- Phenylpropanoid biosynthesis: 2, 2
- Inositol phosphate metabolism: 2, 1
- Biosynthesis of unsaturated fatty acids: 1, 2
- Steroid hormone biosynthesis: 1, 1
- glycerol degradation V: 1, 4
- acetyl-CoA fermentation to butanoate II: 1, 3
- lactose degradation II: 1, 2
- Lysine degradation: 1, 6
- beta-alanine biosynthesis II: 1, 1
- Biosynthesis of ansamycins: 1, 2
- Biosynthesis of vancomycin group antibiotics: 1, 1
- citrate lyase activation: 1, 1
- Retinol metabolism: 1, 2
- N-Glycan biosynthesis: 1, 2
- Biosynthesis of type II polyketide backbone: 1, 2
- Ethylbenzene degradation: 1, 1
- base-degraded thiamine salvage: 1, 1
- fatty acid beta-oxidation II (peroxisome): 1, 5
- Synthesis and degradation of ketone bodies: 1, 1
- superpathway of seleno-compound metabolism: 1, 1
- trehalose degradation I (low osmolarity): 1, 1
- Glycosphingolipid biosynthesis - ganglio series: 1, 1
- S-methyl-5'-thioadenosine degradation III: 1, 2
- unsaturated, even numbered fatty acid beta-oxidation: 1, 2
- cyanate degradation: 1, 2
- Chlorocyclohexane and chlorobenzene degradation: 1, 2
- fructoselysine and psicoselysine degradation: 1, 1
- L-lysine biosynthesis I: 1, 0
- superpathway of phospholipid biosynthesis I (bacteria): 1, 0
- L-methionine biosynthesis IV (archaea): 1, 0
- iron reduction and absorption: 1, 0
- L-proline biosynthesis II (from arginine): 1, 0
- assimilatory sulfate reduction II: 1, 0
- nitrogen fixation I (ferredoxin): 1, 0

Biomass reaction Biomass Reaction: 0.4 Protein biosynthesis + 0.15 RNA transcription + 0.05 DNA replication + 0.05 Lipid + 0.2 Cofactor Pool + 20 H2O + 20 ATP => Biomass + 20 ADP + 20 Phosphate